Shewanella_sp._MR-4_SEED_model (yw595/SEED): Pyruvate metabolism I: anaplerotic reactions, PEP
Organism: Shewanella sp.
6 reactions and 8 genes.

reaction | equation | compartment | EC | gene rule | PMID
Oxaloacetate carboxy-lyase | Oxaloacetate + H+ => CO2 + Pyruvate | cytosol | 4.1.1.3 | peg.3105 and peg.3106 and peg.3107 | -
ATP:pyruvate O2-phosphotransferase | ATP + Pyruvate <=> ADP + Phosphoenolpyruvate | cytosol | 2.7.1.40 | peg.2139 | -
ATP:pyruvate,water phosphotransferase | H2O + ATP + Pyruvate => Phosphate + AMP + Phosphoenolpyruvate + H+ | cytosol | 2.7.9.2 | peg.1665 | -
(S)-Malate:NADP+ oxidoreductase(oxaloacetate-decarboxylating) | NAD + L-Malate => NADH + CO2 + Pyruvate | cytosol | 1.1.1.39 | peg.3314 | -
(S)-Malate:NADP+ oxidoreductase(oxaloacetate-decarboxylating) | NADP + L-Malate => NADPH + CO2 + Pyruvate | cytosol | 1.1.1.39 | peg.3631 | -
ATP:oxaloacetate carboxy-lyase (transphosphorylating) | ATP + Oxaloacetate + H+ => ADP + CO2 + Phosphoenolpyruvate | cytosol | 4.1.1.49 | peg.160 | -

Genes: peg.3105, peg.3106, peg.3107, peg.3314, peg.3631, peg.2139, peg.160, peg.1665